AGORA2 Campylobacter jejuni subsp jejuni NW, a genome-scale metabolic model of Campylobacter jejuni subsp jejuni NW: subsystems with one or two reactions

Ascorbate and aldarate metabolism
- 2-Dehydro-3-deoxy-L-pentonate -> 2,5-Dioxopentanoate + H2O in the cytosol. 2-Dehydro-3-deoxy-L-arabinonate hydro-lyase (EC 4.2.1.43), encoded by WP_002867271.1 or KW1_RS06955.

Benzoate degradation
- 2-Hydroxymuconate <-> 4-Oxalocrotonate in the cytosol. 4-oxalocrotonate tautomerase (EC 5.3.2.6), encoded by KW1_RS02570.
- 2-Carboxy-2,5-dihydro-5-oxofuran-2-acetate + H+ -> 5-Oxo-4,5-dihydrofuran-2-acetate + CO2 in the cytosol. 4-carboxymuconolactone decarboxylase (EC 4.1.1.44), encoded by WP_002854779.1.

Aminobenzoate degradation
- 4-hydroxybenzoate + H+ <-> CO2 + Phenol in the cytosol. 4 hydroxybenzoate carboxy lyase phenol forming, encoded by KW1_RS05055 or WP_002867204.1.
- Benzamide + H2O -> benzoate + Ammonium in the cytosol. Acylamide aminohydrolase (EC 3.5.1.4), encoded by KW1_RS05540.

Plant polysaccharide degradation
- Apigenin 7-O-beta-D-glucoside + UDP-apiose <-> Apigenin 7-O-[beta-D-apiosyl-(1->2)-beta-D-glucoside] + H+ + UDP in the cytosol. UDP-apiose:apigenin 7-O-beta-D-glucoside 2-O-beta-D-apiofuranosyltransferase, encoded by KW1_RS00780.

Steroid metabolism
- Acetyl-CoA + cortisol <-> CoA + Hydrocortisone acetate in the cytosol. Acetyl-CoA:cortisol O-acetyltransferase, encoded by WP_002860746.1.

Fatty acid oxidation
- acyl carrier protein + Acetyl-CoA <-> Acetyl-ACP + CoA in the cytosol. Acetyl Coenzyme A Acp Transacylase (EC 2.3.1.38), encoded by KW1_RS03610 and (KW1_RS06510 or KW1_RS02300).
- O2 + Palmitoyl-CoA (n-C16:0CoA) + All-trans-Retinol -> Retinyl Palmitate + CoA + H2O in the cytosol. Palmitoyl-CoA:retinol O-acyltransferase, encoded by KW1_RS03500 or WP_002867635.1.

Nucleotide salvage pathway
- Adenine + 5-Phospho-alpha-D-ribose 1-diphosphate -> AMP + Diphosphate in the cytosol. Adenine Phosphoribosyltransferase (EC 2.4.2.7, 2.4.2.8), encoded by WP_002859569.1 or KW1_RS05400.
- 5-Phospho-alpha-D-ribose 1-diphosphate + uracil -> Diphosphate + UMP in the cytosol. uracil phosphoribosyltransferase (EC 2.4.2.9), encoded by (KW1_RS06445 or WP_002867334.1) and unknown gene.

Transport, extracellular
- Benzamide [extracellular space] <-> Benzamide [periplasm]. Benzamide diffusion extracellular to periplasm, no gene assigned.

C5-branched dibasic acid metabolism
- (3S)-Citryl-CoA <-> Acetyl-CoA + H+ + Oxaloacetate in the cytosol. (3S)-citryl-CoA oxaloacetate-lyase (acetyl-CoA-forming), encoded by WP_002859925.1 or KW1_RS05125.

Toluene degradation
- 4-Methylmuconolactone <-> 3-Methylmuconolactone in the cytosol. 4-Carboxymethyl-4-methylbut-2-en-1,4-olide methylmutase, encoded by WP_002852194.1.

Squalene and cholesterol synthesis
- (R)-5-Diphosphomevalonate + ATP -> ADP + CO2 + Isopentenyl diphosphate + phosphate in the cytosol. Diphosphomevalonate Decarboxylase, Cytosol, encoded by WP_002867360.1.
- Farnesyl diphosphate <-> alpha-Farnesene + Diphosphate in the cytosol. (2E,6E)-farnesyl-diphosphate diphosphate-lyase(alpha-farnesene-forming), encoded by KW1_RS04285 or WP_002867551.1.

Bile acid metabolism
- Glycodeoxycholic Acid + H2O -> deoxycholic acid + Glycine + H+ in the periplasm. Glycodeoxycholate hydrolysis by bile salt hydrolase (EC 3.5.1.24), periplasmatic, no gene assigned.
- H2O + Taurodeoxycholic acid -> deoxycholic acid + Taurine in the periplasm. Taurodeoxycholate hydrolysis by bile salt hydrolase (EC 3.5.1.24), periplasmatic, no gene assigned.

tRNA Charging
- L-Glutamyl-tRNA(Glu) + H+ + NADPH -> L-Glutamate 1-semialdehyde + NADP+ + tRNA (Glu) in the cytosol. glutamyl-tRNA reductase (EC 1.2.1.70), encoded by KW1_RS03140 or WP_002854989.1.
- ATP + L-glutamate + tRNA (Glu) -> AMP + L-Glutamyl-tRNA(Glu) + Diphosphate in the cytosol. Glutamyl-tRNA synthetase (EC 6.1.1.17), encoded by KW1_RS06455.

Geraniol degradation
- ATP + cis-Geranyl-CoA + Bicarbonate <-> ADP + H+ + Isohexenyl-glutaconyl-CoA + phosphate in the cytosol. geranoyl-CoA:carbon-dioxide ligase (ADP-forming), encoded by KW1_RS04470.
- H2O + NAD+ + trans-Citral <-> Geranic acid + 2 H+ + NADH in the cytosol. geranial:NAD+ oxidoreductase, encoded by WP_002867161.1 or KW1_RS07950.

Taurine and hypotaurine metabolism
- L-cysteate(1-) + H+ -> CO2 + Taurine in the cytosol. 3-Sulfoalanine Carboxy-Lyase (EC 4.1.1.15, 4.1.1.29), encoded by WP_010891885.1 or KW1_RS00230.
- L-arginine + Taurine <-> Ornithine + Taurocyamine in the cytosol. L-arginine:taurine amidinotransferase, encoded by KW1_RS02520 or WP_002851728.1.

Histone phosphorylation
- Protein serine <-> [Protein]-D-serine in the cytosol. [Protein]-L-serine epimerase, encoded by WP_002856245.1 or KW1_RS04375.
- ATP + Protein histidine -> ADP + H+ + Protein N-pros-phosphohistidine in the cytosol. ATP:protein-L-histidine N(pi)-phosphotransferase, encoded by WP_002864740.1 or KW1_RS03505.

Nicotine degradation
- Methylitaconate <-> 2,3-Dimethylmaleate in the cytosol. Methylitaconate delta2-delta3-isomerase, encoded by WP_002867467.1.

Limonene and pinene degradation
- cis-2-Methyl-5-isopropylhexa-2,5-dienal + H2O + NAD+ <-> cis-2-Methyl-5-isopropylhexa-2,5-dienoic acid + 2 H+ + NADH in the cytosol. cis-2-Methyl-5-isopropylhexa-2,5-dienal dehydrogenase, encoded by WP_002867161.1 or KW1_RS07950.
- H2O + NAD+ + trans-2-Methyl-5-isopropylhexa-2,5-dienal <-> 2 H+ + NADH + trans-2-Methyl-5-isopropylhexa-2,5-dienoic acid in the cytosol. trans-2-Methyl-5-isopropylhexa-2,5-dienal dehydrogenase, encoded by WP_002867161.1 or KW1_RS07950.

Naphthalene degradation
- 2-Methylnaphthalene + Fumarate -> Naphthyl-2-methyl-succinic acid in the cytosol. Spore photoproduct lyase (EC 4.1.99.-), encoded by WP_002852104.1.

Cyanoamino acid metabolism
- (Z)-Phenylacetaldehyde oxime <-> Benzyl cyanide + H2O in the cytosol. (Z)-phenylacetaldehyde-oxime hydro-lyase, encoded by KW1_RS05295 or WP_002867456.1.

Oxidative phosphorylation
- H2O + Diphosphate -> H+ + 2 phosphate in the cytosol. Inorganic Diphosphatase (EC 3.6.1.1), encoded by KW1_RS02680 or WP_002867724.1.

Carbon fixation in photosynthetic organisms
- H2O + Sedoheptulose 1,7-bisphosphate -> phosphate + Sedoheptulose 7-phosphate in the cytosol. Sedoheptulose 1,7-bisphosphate 1-phosphohydrolase, encoded by KW1_RS04090.

Starch and sucrose metabolism
- 2 Sucrose <-> 1F-beta-D-Fructosylsucrose + D-glucose in the cytosol. Sucrose:sucrose 1F-beta-D-fructosyltransferase, encoded by KW1_RS08120 or WP_002867134.1 or WP_002852389.1.

Isoquinoline alkaloid biosynthesis
- S-Adenosyl-L-methionine + Phospholipid olefinic fatty acid <-> S-Adenosyl-L-homocysteine + H+ + Phospholipid methylene fatty acid in the cytosol. S-Adenosyl-L-methionine:unsaturated-phospholipid methyltransferase, encoded by KW1_RS02320.

Selenoamino acid metabolism
- ATP + H2O + Selenide -> AMP + phosphate + Selenophosphate in the cytosol. Selenophosphate Synthase (EC 2.7.9.3), encoded by KW1_RS07280.

Bile acid synthesis
- NAD+ + 5beta-cholestane-3alpha,7alpha,26-triol <-> H+ + NADH + 3alpha,7alpha-dihydroxy-5beta-cholestan-26-al in the cytosol. Alcohol Dehydrogenase Bile Acid Biosynthesis, encoded by WP_002841626.1 or KW1_RS01135.